Ferrichrome in an organism or community that the file does not name
Subsystem of iBif452 (opencobra/cobratoolbox), a genome-scale metabolic model of an organism or community that the file does not name. It holds 5 reactions and 1 gene.

1. ferrichrome transport via ABC system (periplasm), EC 3.6.3.34
   ATP_C10H16N5O13P3 [cytosol] + H2O_H2O [cytosol] + Ferrichrome [extracellular space] → ADP_C10H15N5O10P2 [cytosol] + H+ [cytosol] + Phosphate_H3O4P [cytosol] + Ferrichrome [cytosol]
   Genes: BIFADO_01254

2. Ferrichrome reductase
   Flavin adenine dinucleotide reduced_C27H35N9O15P2 + 2 Ferrichrome → 2 H+ + Flavin adenine dinucleotide oxidized_C27H33N9O15P2 + 2 Fe2+_Fe + 2 Ferrichrome minus Fe(III)_C27H42N9O12  (cytosol)
   Genes: BIFADO_01254

3. ferrichrome (minus Fe) secretion (to periplasm)
   H+ [extracellular space] + Ferrichrome minus Fe(III)_C27H42N9O12 [cytosol] → H+ [cytosol] + Ferrichrome minus Fe(III)_C27H42N9O12 [extracellular space]
   Genes: BIFADO_01254

4. Ferrichrome reductase
   Reduced FMN_C17H21N4O9P + 2 Ferrichrome → 2 H+ + FMN_C17H21N4O9P + 2 Fe2+_Fe + 2 Ferrichrome minus Fe(III)_C27H42N9O12  (cytosol)
   Genes: BIFADO_01254

5. Ferrichrome reductase
   Reduced riboflavin_C17H22N4O6 + 2 Ferrichrome → 2 H+ + Riboflavin_C17H20N4O6 + 2 Fe2+_Fe + 2 Ferrichrome minus Fe(III)_C27H42N9O12  (cytosol)
   Genes: BIFADO_01254